Ascorbate and aldarate metabolism in Synechococcus sp. (strain CC9311)
Subsystem of Path2Models BMID000000140655, a genome-scale metabolic model of Synechococcus sp. (strain CC9311). It holds 4 reactions and 8 genes.
The model assigns no subsystems; reactions are grouped by the KEGG pathway of their KEGG reaction, so a group may be only a fragment of its pathway. Arrows are two-way because the pipeline did not curate directions.

- H2O + NADP(+) + 2,5-dioxopentanoate ⇌ 2 H(+) + 2-oxoglutarate + NADPH in the intracellular. 2,5-dioxopentanoate:NADP+ 5-oxidoreductase (EC 1.2.1.-, 1.2.1.26, 1.2.1.3), encoded by sync_0566 or sync_2080. KEGG R00264.
- H2O + L-gulono-1,4-lactone ⇌ H(+) + L-gulonate in the intracellular. L-Gulono-1,4-lactone lactonohydrolase (EC 3.1.1.17, 3.1.1.25), encoded by sync_0856 or sync_1920 or MetaCyc_GIVP_856_MONOMER or MetaCyc_GIVP_1920_MONOMER. KEGG R02933.
- H2O + UDP-D-glucose(2-) + 2 NAD(+) ⇌ 3 H(+) + 2 NADH(2-) + UDP-alpha-D-glucuronate(3-) in the intracellular. UDP-glucose:NAD+ 6-oxidoreductase (EC 1.1.1.22), encoded by sync_0233 or MetaCyc_GIVP_233_MONOMER. KEGG R00286.
- 3 H(+) + NADH(2-) + D-glucarate ⇌ D-glucurono-6,3-lactone + 2 H2O + NAD(+) in the intracellular. D-Glucuronolactone:NAD+ oxidoreductase (EC 1.2.1.3), encoded by sync_0566 or sync_2080. KEGG R02957.